SRR9206389.asm1 (Gibbons-Lab/2021_microbiome_course_data): Phenylalanine, tyrosine and tryptophan biosynthesis
Organism: an organism or community that the file does not name
3 reactions and 4 genes.
The model file names no subsystems; reactions are grouped by the subsystem or pathway that their identifiers have in BiGG, VMH, KEGG or MetaCyc, so a group may be only a fragment of its pathway.

1. Anthranilate synthase 2, EC 4.1.3.27
   Chorismate + Ammonium => Anthranilate + H2O + H+ + Pyruvate  (cytosol)
   Genes: k141_52_82 or k141_52_83 or (k141_52_82 and k141_52_83)
   KEGG R00985; MetaNetX MNXR95844

2. L-Arogenate hydro-lyase, EC 4.2.1.51, 4.2.1.91
   L-Arogenate => CO2 + H2O + L-Phenylalanine  (cytosol)
   Genes: k141_34_28
   Rhea 12536, 12537; KEGG R00691; MetaNetX MNXR95958

3. Quinate dehydrogenase  NADP
   NADP+ + Quinate <=> 3-Dehydroquinate + H+ + NADPH  (cytosol)
   Genes: k141_61_18